Path2Models BMID000000142191: Phenylalanine, tyrosine and tryptophan biosynthesis
Organism: Neisseria gonorrhoeae TCDC-NG08107
31 reactions and 18 genes.
The model assigns no subsystems; reactions are grouped by the KEGG pathway of their KEGG reaction, so a group may be only a fragment of its pathway. Arrows are two-way because the pipeline did not curate directions.

1. L-serine hydro-lyase [adding 1-C-(indol-3-yl)glycerol 3-phosphate; L-tryptophan and glyceraldehyde-3-phosphate-forming] (MNXR5139_i), EC 4.2.1.20
   H2O + D-glyceraldehyde 3-phosphate + L-tryptophan zwitterion <-> L-serine + (1S,2R)-1-C-(indol-3-yl)glycerol 3-phosphate(2-)  (intracellular)
   Genes: NGTW08_0287 or NGTW08_0311

2. (1S,2R)-1-C-(indol-3-yl)glycerol 3-phosphate D-glyceraldehyde-3-phosphate-lyase (MNXR5141_i), EC 4.1.2.8, 4.2.1.20
   indole + D-glyceraldehyde 3-phosphate <-> (1S,2R)-1-C-(indol-3-yl)glycerol 3-phosphate(2-)  (intracellular)
   Genes: NGTW08_0287

3. 1-(2-Carboxyphenylamino)-1-deoxy-D-ribulose-5-phosphate carboxy-lyase(cyclizing) (MNXR3091_i), EC 4.1.1.48
   H(+) + 1-(2-carboxylatophenylamino)-1-deoxy-D-ribulose 5-phosphate(3-) <-> CO(2) + H2O + (1S,2R)-1-C-(indol-3-yl)glycerol 3-phosphate(2-)  (intracellular)
   Genes: NGTW08_1687

4. prephenate hydro-lyase (decarboxylating; phenylpyruvate-forming) (MNXR4404_i), EC 1.3.1.12, 4.2.1.51, 4.2.1.91
   H(+) + prephenate <-> CO(2) + H2O + keto-phenylpyruvate  (intracellular)
   Genes: NGTW08_1407

5. L-arogenate hydro-lyase (decarboxylating; L-phenylalanine-forming) (MNXR8552_i), EC 4.2.1.51, 4.2.1.91
   H(+) + L-arogenate(1-) <-> CO(2) + H2O + L-phenylalanine  (intracellular)
   Genes: NGTW08_1407

6. Prephenate:NAD+ oxidoreductase(decarboxylating) (MNXR4402_i), EC 1.3.1.12, 1.3.1.43, 1.3.1.52
   prephenate + NAD(+) <-> NADH(2-) + CO(2) + 3-(4-hydroxyphenyl)pyruvate  (intracellular)
   Genes: NGTW08_1411

7. L-tyrosine:2-oxoglutarate aminotransferase (MNXR32524_i), EC 2.6.1.1, 2.6.1.5, 2.6.1.57, 2.6.1.9
   2-oxoglutarate + L-tyrosine zwitterion <-> 3-(4-hydroxyphenyl)pyruvate + L-glutamate  (intracellular)
   Genes: NGTW08_0185 or NGTW08_1221

8. Prephenate:NADP+ oxidoreductase(decarboxylating) (MNXR4403_i), EC 1.3.1.13, 1.3.1.43
   CO(2) + 3-(4-hydroxyphenyl)pyruvate + NADPH <-> NADP(+) + prephenate  (intracellular)
   Genes: NGTW08_1411

9. Shikimate:NADP+ 3-oxidoreductase (MNXR55917_i), EC 1.1.1.25, 1.1.1.282
   H(+) + NADPH + 3-Dehydroshikimate <-> NADP(+) + shikimate  (intracellular)
   Genes: NGTW08_1510

10. ATP:shikimate 3-phosphotransferase (MNXR4842_i), EC 2.7.1.71
   H(+) + 3-phosphoshikimate + ADP <-> ATP + shikimate  (intracellular)
   Genes: NGTW08_1423

11. Shikimate:pyrroloquinoline-quinone 3-oxidoreductase (MNXR59365_i), EC 1.1.5.8, 1.1.99.25
   3-Dehydroshikimate + pyrroloquinoline quinol(3-) <-> pyrroloquinoline quinone + shikimate  (intracellular)
   Genes: NGTW08_1510

12. shikimate:NAD+ 3-oxidoreductase (MNXR56274_i), EC 1.1.1.-, 1.1.1.25, 1.1.1.282
   H(+) + NADH(2-) + 3-Dehydroshikimate <-> shikimate + NAD(+)  (intracellular)
   Genes: NGTW08_1510

13. L-phenylalanine:NAD+ oxidoreductase (deaminating) (MNXR7121_i), EC 1.4.1.20, 1.4.1.9
   H2O + NAD(+) + L-phenylalanine <-> H(+) + NADH(2-) + NH4(+) + keto-phenylpyruvate  (intracellular)
   Genes: NGTW08_0185 or NGTW08_1221

14. chorismate pyruvate-lyase (amino-accepting; anthranilate-forming) (MNXR729_i), EC 4.1.3.27
   H(+) + anthranilate + H2O + pyruvate <-> NH4(+) + chorismate(2-)  (intracellular)
   Genes: NGTW08_0222 or NGTW08_0750

15. 5-O-(1-Carboxyvinyl)-3-phosphoshikimate phosphate-lyase (chorismate-forming) (MNXR1160_i), EC 4.2.3.5
   chorismate(2-) + phosphate <-> 5-O-(1-carboxylatovinyl)-3-phosphonatoshikimate  (intracellular)
   Genes: NGTW08_1223

16. Phosphoenolpyruvate:3-phosphoshikimate 5-O-(1-carboxyvinyl)-transferase (MNXR4464_i), EC 2.5.1.19
   3-phosphoshikimate + phosphoenolpyruvate <-> 5-O-(1-carboxylatovinyl)-3-phosphonatoshikimate + phosphate  (intracellular)
   Genes: NGTW08_0720

17. Chorismate pyruvate-lyase (amino-accepting) (MNXR32743_i), EC 4.1.3.27
   H(+) + anthranilate + pyruvate + L-glutamate <-> chorismate(2-) + L-glutamine zwitterion  (intracellular)
   Genes: NGTW08_0222 or NGTW08_0750

18. Chorismate pyruvatemutase (MNXR1159_i), EC 5.4.99.5
   chorismate(2-) <-> prephenate  (intracellular)
   Genes: NGTW08_1407

19. L-arogenate:2-oxoglutarate aminotransferase (MNXR8691_i), EC 2.6.1.57, 2.6.1.78
   oxaloacetate + L-arogenate(1-) <-> L-aspartate(1-) + prephenate  (intracellular)
   Genes: NGTW08_1221

20. L-arogenate:2-oxoglutarate aminotransferase (MNXR33976_i), EC 2.6.1.79
   2-oxoglutarate + L-arogenate(1-) <-> prephenate + L-glutamate  (intracellular)
   Genes: NGTW08_1221

21. L-Phenylalanine:2-oxoglutarate aminotransferase (MNXR32168_i), EC 2.6.1.1, 2.6.1.24, 2.6.1.42, 2.6.1.5, 2.6.1.57, 2.6.1.58, 2.6.1.60, 2.6.1.7, 2.6.1.9
   2-oxoglutarate + L-phenylalanine <-> keto-phenylpyruvate + L-glutamate  (intracellular)
   Genes: NGTW08_1221 or NGTW08_0185

22. L-Phenylalanine:oxygen oxidoreductase (deaminating) (MNXR10200_i), EC 1.4.3.2
   H2O + dioxygen + L-phenylalanine <-> NH4(+) + keto-phenylpyruvate + hydrogen peroxide  (intracellular)
   Genes: NGTW08_0185 or NGTW08_1221

23. L-Tyrosine:oxygen oxidoreductase (deaminating) (MNXR14134_i), EC 1.4.3.2
   H(+) + H2O + dioxygen + L-tyrosine zwitterion <-> H(+) + NH4(+) + 3-(4-hydroxyphenyl)pyruvate + hydrogen peroxide  (intracellular)
   Genes: NGTW08_0185 or NGTW08_1221

24. L-tyrosine:pyruvate aminotransferase (MNXR18726_i), EC 2.6.1.58
   pyruvate + L-tyrosine zwitterion <-> 3-(4-hydroxyphenyl)pyruvate + L-alanine zwitterion  (intracellular)
   Genes: NGTW08_0185 or NGTW08_1221

25. L-phenylalanine:pyruvate aminotransferase (MNXR8072_i), EC 2.6.1.58
   pyruvate + L-phenylalanine <-> keto-phenylpyruvate + L-alanine zwitterion  (intracellular)
   Genes: NGTW08_0185 or NGTW08_1221

26. L-serine hydro-lyase (adding indole; L-tryptophan-forming) (MNXR5140_i), EC 4.2.1.122, 4.2.1.20
   H2O + L-tryptophan zwitterion <-> indole + L-serine  (intracellular)
   Genes: NGTW08_0311 or NGTW08_0287

27. Phosphoenolpyruvate:D-erythrose-4-phosphate C-(1-carboxyvinyl)transferase (phosphate hydrolysing, 2-carboxy-2-oxoethyl-forming) (MNXR1486_i), EC 2.5.1.54, 4.1.2.15
   H2O + D-erythrose 4-phosphate(2-) + phosphoenolpyruvate <-> 7-phospho-2-dehydro-3-deoxy-D-arabino-heptonate + phosphate  (intracellular)
   Genes: NGTW08_1657

28. 2-Dehydro-3-deoxy-D-arabino-heptonate 7-phosphate phosphate-lyase (cyclyzing) (MNXR1594_i), EC 4.2.3.4, 4.6.1.3
   (-)-3-dehydroquinate + phosphate <-> 7-phospho-2-dehydro-3-deoxy-D-arabino-heptonate  (intracellular)
   Genes: NGTW08_1422

29. N-(5-Phospho-D-ribosyl)anthranilate:pyrophosphate phosphoribosyl-transferase (MNXR55047_i), EC 2.4.2.18
   anthranilate + 5-phosphoribosyl diphosphate <-> diphosphate(3-) + N-(5-phosphonato-beta-D-ribosyl)anthranilate  (intracellular)
   Genes: NGTW08_0223

30. N-(5-Phospho-beta-D-ribosyl)anthranilate ketol-isomerase (MNXR4422_i), EC 5.3.1.24
   N-(5-phosphonato-beta-D-ribosyl)anthranilate <-> 1-(2-carboxylatophenylamino)-1-deoxy-D-ribulose 5-phosphate(3-)  (intracellular)
   Genes: NGTW08_0299

31. 3-Dehydroquinate hydro-lyase (MNXR55233_i), EC 4.2.1.10
   H2O + 3-Dehydroshikimate <-> (-)-3-dehydroquinate  (intracellular)
   Genes: NGTW08_0872